Diacylglycerol O-acyltransferase (Diacylglycerol O-acyltransferase 1, DGAT1, UniProt O75907) (part 51 of 91)

Organism: Homo sapiens

Reactions catalysed:
DG(10:0/i-12:0/0:0) + Isononadecanoyl-CoA => TG(10:0/i-12:0/i-19:0) + Coenzyme A
DG(10:0/i-12:0/0:0) + Isoeicosanoyl-CoA => TG(10:0/i-12:0/i-20:0) + Coenzyme A
DG(10:0/i-12:0/0:0) + Isoheneicosanoyl-CoA => TG(10:0/i-12:0/i-21:0) + Coenzyme A
DG(10:0/i-12:0/0:0) + Isodocosanoyl-CoA => TG(10:0/i-12:0/i-22:0) + Coenzyme A
DG(10:0/i-12:0/0:0) + Isotetracosanoyl-CoA => TG(10:0/i-12:0/i-24:0) + Coenzyme A
DG(10:0/i-13:0/0:0) + Lauroyl-CoA => TG(10:0/i-13:0/12:0) + Coenzyme A
DG(10:0/i-13:0/0:0) + Tridecanoyl-CoA => TG(10:0/i-13:0/13:0) + Coenzyme A
DG(10:0/i-13:0/0:0) + Tetradecanoyl-CoA  => TG(10:0/i-13:0/14:0) + Coenzyme A
DG(10:0/i-13:0/0:0) + Pentadecanoyl-CoA => TG(10:0/i-13:0/15:0) + Coenzyme A
DG(10:0/i-13:0/0:0) + Palmityl-CoA => TG(10:0/i-13:0/16:0) + Coenzyme A
DG(10:0/i-13:0/0:0) + Heptadecanoyl-CoA => TG(10:0/i-13:0/17:0) + Coenzyme A
DG(10:0/i-13:0/0:0) + Stearoyl-CoA => TG(10:0/i-13:0/18:0) + Coenzyme A
DG(10:0/i-13:0/0:0) + Nonadecanoyl-CoA => TG(10:0/i-13:0/19:0) + Coenzyme A
DG(10:0/i-13:0/0:0) + Eicosanoyl-CoA => TG(10:0/i-13:0/20:0) + Coenzyme A
DG(10:0/i-13:0/0:0) + Heneicosanoyl-CoA => TG(10:0/i-13:0/21:0) + Coenzyme A
DG(10:0/i-13:0/0:0) + Docosanoyl-CoA => TG(10:0/i-13:0/22:0) + Coenzyme A
DG(10:0/i-13:0/0:0) + Octanoyl-CoA => TG(10:0/i-13:0/8:0) + Coenzyme A
DG(10:0/i-13:0/0:0) + Anteisotridecanoyl-CoA => TG(10:0/i-13:0/a-13:0) + Coenzyme A
DG(10:0/i-13:0/0:0) + Anteisopentadecanoyl-CoA => TG(10:0/i-13:0/a-15:0) + Coenzyme A
DG(10:0/i-13:0/0:0) + Anteisoheptadecanoyl-CoA => TG(10:0/i-13:0/a-17:0) + Coenzyme A
DG(10:0/i-13:0/0:0) + Anteisoheneicosanoyl-CoA => TG(10:0/i-13:0/a-21:0) + Coenzyme A
DG(10:0/i-13:0/0:0) + Anteisopentacosanoyl-CoA => TG(10:0/i-13:0/a-25:0) + Coenzyme A
DG(10:0/i-13:0/0:0) + Isododecanoyl-CoA => TG(10:0/i-13:0/i-12:0) + Coenzyme A
DG(10:0/i-13:0/0:0) + Isotridecanoyl-CoA => TG(10:0/i-13:0/i-13:0) + Coenzyme A
DG(10:0/i-13:0/0:0) + Isotetradecanoyl-CoA => TG(10:0/i-13:0/i-14:0) + Coenzyme A
DG(10:0/i-13:0/0:0) + Isopentadecanoyl-CoA => TG(10:0/i-13:0/i-15:0) + Coenzyme A
DG(10:0/i-13:0/0:0) + Isohexadecanoyl-CoA => TG(10:0/i-13:0/i-16:0) + Coenzyme A
DG(10:0/i-13:0/0:0) + Isoheptadecanoyl-CoA => TG(10:0/i-13:0/i-17:0) + Coenzyme A
DG(10:0/i-13:0/0:0) + Isooctadecanoyl-CoA => TG(10:0/i-13:0/i-18:0) + Coenzyme A
DG(10:0/i-13:0/0:0) + Isononadecanoyl-CoA => TG(10:0/i-13:0/i-19:0) + Coenzyme A
DG(10:0/i-13:0/0:0) + Isoeicosanoyl-CoA => TG(10:0/i-13:0/i-20:0) + Coenzyme A
DG(10:0/i-13:0/0:0) + Isoheneicosanoyl-CoA => TG(10:0/i-13:0/i-21:0) + Coenzyme A
DG(10:0/i-13:0/0:0) + Isodocosanoyl-CoA => TG(10:0/i-13:0/i-22:0) + Coenzyme A
DG(10:0/i-13:0/0:0) + Isotetracosanoyl-CoA => TG(10:0/i-13:0/i-24:0) + Coenzyme A
DG(10:0/i-14:0/0:0) + Lauroyl-CoA => TG(10:0/i-14:0/12:0) + Coenzyme A
DG(10:0/i-14:0/0:0) + Tridecanoyl-CoA => TG(10:0/i-14:0/13:0) + Coenzyme A
DG(10:0/i-14:0/0:0) + Tetradecanoyl-CoA  => TG(10:0/i-14:0/14:0) + Coenzyme A
DG(10:0/i-14:0/0:0) + Pentadecanoyl-CoA => TG(10:0/i-14:0/15:0) + Coenzyme A
DG(10:0/i-14:0/0:0) + Palmityl-CoA => TG(10:0/i-14:0/16:0) + Coenzyme A
DG(10:0/i-14:0/0:0) + Heptadecanoyl-CoA => TG(10:0/i-14:0/17:0) + Coenzyme A
DG(10:0/i-14:0/0:0) + Stearoyl-CoA => TG(10:0/i-14:0/18:0) + Coenzyme A
DG(10:0/i-14:0/0:0) + Nonadecanoyl-CoA => TG(10:0/i-14:0/19:0) + Coenzyme A
DG(10:0/i-14:0/0:0) + Eicosanoyl-CoA => TG(10:0/i-14:0/20:0) + Coenzyme A
DG(10:0/i-14:0/0:0) + Heneicosanoyl-CoA => TG(10:0/i-14:0/21:0) + Coenzyme A
DG(10:0/i-14:0/0:0) + Docosanoyl-CoA => TG(10:0/i-14:0/22:0) + Coenzyme A
DG(10:0/i-14:0/0:0) + Octanoyl-CoA => TG(10:0/i-14:0/8:0) + Coenzyme A
DG(10:0/i-14:0/0:0) + Anteisotridecanoyl-CoA => TG(10:0/i-14:0/a-13:0) + Coenzyme A
DG(10:0/i-14:0/0:0) + Anteisopentadecanoyl-CoA => TG(10:0/i-14:0/a-15:0) + Coenzyme A
DG(10:0/i-14:0/0:0) + Anteisoheptadecanoyl-CoA => TG(10:0/i-14:0/a-17:0) + Coenzyme A
DG(10:0/i-14:0/0:0) + Anteisoheneicosanoyl-CoA => TG(10:0/i-14:0/a-21:0) + Coenzyme A
DG(10:0/i-14:0/0:0) + Anteisopentacosanoyl-CoA => TG(10:0/i-14:0/a-25:0) + Coenzyme A
DG(10:0/i-14:0/0:0) + Isododecanoyl-CoA => TG(10:0/i-14:0/i-12:0) + Coenzyme A
DG(10:0/i-14:0/0:0) + Isotridecanoyl-CoA => TG(10:0/i-14:0/i-13:0) + Coenzyme A
DG(10:0/i-14:0/0:0) + Isotetradecanoyl-CoA => TG(10:0/i-14:0/i-14:0) + Coenzyme A
DG(10:0/i-14:0/0:0) + Isopentadecanoyl-CoA => TG(10:0/i-14:0/i-15:0) + Coenzyme A
DG(10:0/i-14:0/0:0) + Isohexadecanoyl-CoA => TG(10:0/i-14:0/i-16:0) + Coenzyme A
DG(10:0/i-14:0/0:0) + Isoheptadecanoyl-CoA => TG(10:0/i-14:0/i-17:0) + Coenzyme A
DG(10:0/i-14:0/0:0) + Isooctadecanoyl-CoA => TG(10:0/i-14:0/i-18:0) + Coenzyme A
DG(10:0/i-14:0/0:0) + Isononadecanoyl-CoA => TG(10:0/i-14:0/i-19:0) + Coenzyme A
DG(10:0/i-14:0/0:0) + Isoeicosanoyl-CoA => TG(10:0/i-14:0/i-20:0) + Coenzyme A
DG(10:0/i-14:0/0:0) + Isoheneicosanoyl-CoA => TG(10:0/i-14:0/i-21:0) + Coenzyme A
DG(10:0/i-14:0/0:0) + Isodocosanoyl-CoA => TG(10:0/i-14:0/i-22:0) + Coenzyme A
DG(10:0/i-14:0/0:0) + Isotetracosanoyl-CoA => TG(10:0/i-14:0/i-24:0) + Coenzyme A
DG(10:0/i-15:0/0:0) + Lauroyl-CoA => TG(10:0/i-15:0/12:0) + Coenzyme A
DG(10:0/i-15:0/0:0) + Tridecanoyl-CoA => TG(10:0/i-15:0/13:0) + Coenzyme A
DG(10:0/i-15:0/0:0) + Tetradecanoyl-CoA  => TG(10:0/i-15:0/14:0) + Coenzyme A
DG(10:0/i-15:0/0:0) + Pentadecanoyl-CoA => TG(10:0/i-15:0/15:0) + Coenzyme A
DG(10:0/i-15:0/0:0) + Palmityl-CoA => TG(10:0/i-15:0/16:0) + Coenzyme A
DG(10:0/i-15:0/0:0) + Heptadecanoyl-CoA => TG(10:0/i-15:0/17:0) + Coenzyme A
DG(10:0/i-15:0/0:0) + Stearoyl-CoA => TG(10:0/i-15:0/18:0) + Coenzyme A
DG(10:0/i-15:0/0:0) + Nonadecanoyl-CoA => TG(10:0/i-15:0/19:0) + Coenzyme A
DG(10:0/i-15:0/0:0) + Eicosanoyl-CoA => TG(10:0/i-15:0/20:0) + Coenzyme A
DG(10:0/i-15:0/0:0) + Heneicosanoyl-CoA => TG(10:0/i-15:0/21:0) + Coenzyme A
DG(10:0/i-15:0/0:0) + Docosanoyl-CoA => TG(10:0/i-15:0/22:0) + Coenzyme A
DG(10:0/i-15:0/0:0) + Octanoyl-CoA => TG(10:0/i-15:0/8:0) + Coenzyme A
DG(10:0/i-15:0/0:0) + Anteisotridecanoyl-CoA => TG(10:0/i-15:0/a-13:0) + Coenzyme A
DG(10:0/i-15:0/0:0) + Anteisopentadecanoyl-CoA => TG(10:0/i-15:0/a-15:0) + Coenzyme A
DG(10:0/i-15:0/0:0) + Anteisoheptadecanoyl-CoA => TG(10:0/i-15:0/a-17:0) + Coenzyme A
DG(10:0/i-15:0/0:0) + Anteisoheneicosanoyl-CoA => TG(10:0/i-15:0/a-21:0) + Coenzyme A
DG(10:0/i-15:0/0:0) + Anteisopentacosanoyl-CoA => TG(10:0/i-15:0/a-25:0) + Coenzyme A
DG(10:0/i-15:0/0:0) + Isododecanoyl-CoA => TG(10:0/i-15:0/i-12:0) + Coenzyme A
DG(10:0/i-15:0/0:0) + Isotridecanoyl-CoA => TG(10:0/i-15:0/i-13:0) + Coenzyme A
DG(10:0/i-15:0/0:0) + Isotetradecanoyl-CoA => TG(10:0/i-15:0/i-14:0) + Coenzyme A
DG(10:0/i-15:0/0:0) + Isopentadecanoyl-CoA => TG(10:0/i-15:0/i-15:0) + Coenzyme A
DG(10:0/i-15:0/0:0) + Isohexadecanoyl-CoA => TG(10:0/i-15:0/i-16:0) + Coenzyme A
DG(10:0/i-15:0/0:0) + Isoheptadecanoyl-CoA => TG(10:0/i-15:0/i-17:0) + Coenzyme A
DG(10:0/i-15:0/0:0) + Isooctadecanoyl-CoA => TG(10:0/i-15:0/i-18:0) + Coenzyme A
DG(10:0/i-15:0/0:0) + Isononadecanoyl-CoA => TG(10:0/i-15:0/i-19:0) + Coenzyme A
DG(10:0/i-15:0/0:0) + Isoeicosanoyl-CoA => TG(10:0/i-15:0/i-20:0) + Coenzyme A
DG(10:0/i-15:0/0:0) + Isoheneicosanoyl-CoA => TG(10:0/i-15:0/i-21:0) + Coenzyme A
DG(10:0/i-15:0/0:0) + Isodocosanoyl-CoA => TG(10:0/i-15:0/i-22:0) + Coenzyme A
DG(10:0/i-15:0/0:0) + Isotetracosanoyl-CoA => TG(10:0/i-15:0/i-24:0) + Coenzyme A
DG(10:0/i-16:0/0:0) + Lauroyl-CoA => TG(10:0/i-16:0/12:0) + Coenzyme A
DG(10:0/i-16:0/0:0) + Tridecanoyl-CoA => TG(10:0/i-16:0/13:0) + Coenzyme A
DG(10:0/i-16:0/0:0) + Tetradecanoyl-CoA  => TG(10:0/i-16:0/14:0) + Coenzyme A
DG(10:0/i-16:0/0:0) + Pentadecanoyl-CoA => TG(10:0/i-16:0/15:0) + Coenzyme A
DG(10:0/i-16:0/0:0) + Palmityl-CoA => TG(10:0/i-16:0/16:0) + Coenzyme A
DG(10:0/i-16:0/0:0) + Heptadecanoyl-CoA => TG(10:0/i-16:0/17:0) + Coenzyme A
DG(10:0/i-16:0/0:0) + Stearoyl-CoA => TG(10:0/i-16:0/18:0) + Coenzyme A
DG(10:0/i-16:0/0:0) + Nonadecanoyl-CoA => TG(10:0/i-16:0/19:0) + Coenzyme A
DG(10:0/i-16:0/0:0) + Eicosanoyl-CoA => TG(10:0/i-16:0/20:0) + Coenzyme A
DG(10:0/i-16:0/0:0) + Heneicosanoyl-CoA => TG(10:0/i-16:0/21:0) + Coenzyme A
DG(10:0/i-16:0/0:0) + Docosanoyl-CoA => TG(10:0/i-16:0/22:0) + Coenzyme A
DG(10:0/i-16:0/0:0) + Octanoyl-CoA => TG(10:0/i-16:0/8:0) + Coenzyme A
DG(10:0/i-16:0/0:0) + Anteisotridecanoyl-CoA => TG(10:0/i-16:0/a-13:0) + Coenzyme A
DG(10:0/i-16:0/0:0) + Anteisopentadecanoyl-CoA => TG(10:0/i-16:0/a-15:0) + Coenzyme A
DG(10:0/i-16:0/0:0) + Anteisoheptadecanoyl-CoA => TG(10:0/i-16:0/a-17:0) + Coenzyme A
DG(10:0/i-16:0/0:0) + Anteisoheneicosanoyl-CoA => TG(10:0/i-16:0/a-21:0) + Coenzyme A
DG(10:0/i-16:0/0:0) + Anteisopentacosanoyl-CoA => TG(10:0/i-16:0/a-25:0) + Coenzyme A
DG(10:0/i-16:0/0:0) + Isododecanoyl-CoA => TG(10:0/i-16:0/i-12:0) + Coenzyme A
DG(10:0/i-16:0/0:0) + Isotridecanoyl-CoA => TG(10:0/i-16:0/i-13:0) + Coenzyme A
DG(10:0/i-16:0/0:0) + Isotetradecanoyl-CoA => TG(10:0/i-16:0/i-14:0) + Coenzyme A
DG(10:0/i-16:0/0:0) + Isopentadecanoyl-CoA => TG(10:0/i-16:0/i-15:0) + Coenzyme A
DG(10:0/i-16:0/0:0) + Isohexadecanoyl-CoA => TG(10:0/i-16:0/i-16:0) + Coenzyme A
DG(10:0/i-16:0/0:0) + Isoheptadecanoyl-CoA => TG(10:0/i-16:0/i-17:0) + Coenzyme A
DG(10:0/i-16:0/0:0) + Isooctadecanoyl-CoA => TG(10:0/i-16:0/i-18:0) + Coenzyme A
DG(10:0/i-16:0/0:0) + Isononadecanoyl-CoA => TG(10:0/i-16:0/i-19:0) + Coenzyme A
DG(10:0/i-16:0/0:0) + Isoeicosanoyl-CoA => TG(10:0/i-16:0/i-20:0) + Coenzyme A
DG(10:0/i-16:0/0:0) + Isoheneicosanoyl-CoA => TG(10:0/i-16:0/i-21:0) + Coenzyme A
DG(10:0/i-16:0/0:0) + Isodocosanoyl-CoA => TG(10:0/i-16:0/i-22:0) + Coenzyme A
DG(10:0/i-16:0/0:0) + Isotetracosanoyl-CoA => TG(10:0/i-16:0/i-24:0) + Coenzyme A
DG(10:0/i-17:0/0:0) + Lauroyl-CoA => TG(10:0/i-17:0/12:0) + Coenzyme A
DG(10:0/i-17:0/0:0) + Tridecanoyl-CoA => TG(10:0/i-17:0/13:0) + Coenzyme A
DG(10:0/i-17:0/0:0) + Tetradecanoyl-CoA  => TG(10:0/i-17:0/14:0) + Coenzyme A
DG(10:0/i-17:0/0:0) + Pentadecanoyl-CoA => TG(10:0/i-17:0/15:0) + Coenzyme A
DG(10:0/i-17:0/0:0) + Palmityl-CoA => TG(10:0/i-17:0/16:0) + Coenzyme A
DG(10:0/i-17:0/0:0) + Heptadecanoyl-CoA => TG(10:0/i-17:0/17:0) + Coenzyme A
DG(10:0/i-17:0/0:0) + Stearoyl-CoA => TG(10:0/i-17:0/18:0) + Coenzyme A
DG(10:0/i-17:0/0:0) + Nonadecanoyl-CoA => TG(10:0/i-17:0/19:0) + Coenzyme A
DG(10:0/i-17:0/0:0) + Eicosanoyl-CoA => TG(10:0/i-17:0/20:0) + Coenzyme A
DG(10:0/i-17:0/0:0) + Heneicosanoyl-CoA => TG(10:0/i-17:0/21:0) + Coenzyme A
DG(10:0/i-17:0/0:0) + Docosanoyl-CoA => TG(10:0/i-17:0/22:0) + Coenzyme A
DG(10:0/i-17:0/0:0) + Octanoyl-CoA => TG(10:0/i-17:0/8:0) + Coenzyme A
DG(10:0/i-17:0/0:0) + Anteisotridecanoyl-CoA => TG(10:0/i-17:0/a-13:0) + Coenzyme A
DG(10:0/i-17:0/0:0) + Anteisopentadecanoyl-CoA => TG(10:0/i-17:0/a-15:0) + Coenzyme A
DG(10:0/i-17:0/0:0) + Anteisoheptadecanoyl-CoA => TG(10:0/i-17:0/a-17:0) + Coenzyme A
DG(10:0/i-17:0/0:0) + Anteisoheneicosanoyl-CoA => TG(10:0/i-17:0/a-21:0) + Coenzyme A
DG(10:0/i-17:0/0:0) + Anteisopentacosanoyl-CoA => TG(10:0/i-17:0/a-25:0) + Coenzyme A
DG(10:0/i-17:0/0:0) + Isododecanoyl-CoA => TG(10:0/i-17:0/i-12:0) + Coenzyme A
DG(10:0/i-17:0/0:0) + Isotridecanoyl-CoA => TG(10:0/i-17:0/i-13:0) + Coenzyme A
DG(10:0/i-17:0/0:0) + Isotetradecanoyl-CoA => TG(10:0/i-17:0/i-14:0) + Coenzyme A
DG(10:0/i-17:0/0:0) + Isopentadecanoyl-CoA => TG(10:0/i-17:0/i-15:0) + Coenzyme A
DG(10:0/i-17:0/0:0) + Isohexadecanoyl-CoA => TG(10:0/i-17:0/i-16:0) + Coenzyme A
DG(10:0/i-17:0/0:0) + Isoheptadecanoyl-CoA => TG(10:0/i-17:0/i-17:0) + Coenzyme A
DG(10:0/i-17:0/0:0) + Isooctadecanoyl-CoA => TG(10:0/i-17:0/i-18:0) + Coenzyme A
DG(10:0/i-17:0/0:0) + Isononadecanoyl-CoA => TG(10:0/i-17:0/i-19:0) + Coenzyme A
DG(10:0/i-17:0/0:0) + Isoeicosanoyl-CoA => TG(10:0/i-17:0/i-20:0) + Coenzyme A
DG(10:0/i-17:0/0:0) + Isoheneicosanoyl-CoA => TG(10:0/i-17:0/i-21:0) + Coenzyme A
DG(10:0/i-17:0/0:0) + Isodocosanoyl-CoA => TG(10:0/i-17:0/i-22:0) + Coenzyme A
DG(10:0/i-17:0/0:0) + Isotetracosanoyl-CoA => TG(10:0/i-17:0/i-24:0) + Coenzyme A
DG(10:0/i-18:0/0:0) + Lauroyl-CoA => TG(10:0/i-18:0/12:0) + Coenzyme A
DG(10:0/i-18:0/0:0) + Tridecanoyl-CoA => TG(10:0/i-18:0/13:0) + Coenzyme A
DG(10:0/i-18:0/0:0) + Tetradecanoyl-CoA  => TG(10:0/i-18:0/14:0) + Coenzyme A
DG(10:0/i-18:0/0:0) + Pentadecanoyl-CoA => TG(10:0/i-18:0/15:0) + Coenzyme A
DG(10:0/i-18:0/0:0) + Palmityl-CoA => TG(10:0/i-18:0/16:0) + Coenzyme A
DG(10:0/i-18:0/0:0) + Heptadecanoyl-CoA => TG(10:0/i-18:0/17:0) + Coenzyme A
DG(10:0/i-18:0/0:0) + Stearoyl-CoA => TG(10:0/i-18:0/18:0) + Coenzyme A
DG(10:0/i-18:0/0:0) + Nonadecanoyl-CoA => TG(10:0/i-18:0/19:0) + Coenzyme A
DG(10:0/i-18:0/0:0) + Eicosanoyl-CoA => TG(10:0/i-18:0/20:0) + Coenzyme A
DG(10:0/i-18:0/0:0) + Heneicosanoyl-CoA => TG(10:0/i-18:0/21:0) + Coenzyme A
DG(10:0/i-18:0/0:0) + Docosanoyl-CoA => TG(10:0/i-18:0/22:0) + Coenzyme A
DG(10:0/i-18:0/0:0) + Octanoyl-CoA => TG(10:0/i-18:0/8:0) + Coenzyme A
DG(10:0/i-18:0/0:0) + Anteisotridecanoyl-CoA => TG(10:0/i-18:0/a-13:0) + Coenzyme A
DG(10:0/i-18:0/0:0) + Anteisopentadecanoyl-CoA => TG(10:0/i-18:0/a-15:0) + Coenzyme A
DG(10:0/i-18:0/0:0) + Anteisoheptadecanoyl-CoA => TG(10:0/i-18:0/a-17:0) + Coenzyme A
DG(10:0/i-18:0/0:0) + Anteisoheneicosanoyl-CoA => TG(10:0/i-18:0/a-21:0) + Coenzyme A
DG(10:0/i-18:0/0:0) + Anteisopentacosanoyl-CoA => TG(10:0/i-18:0/a-25:0) + Coenzyme A
DG(10:0/i-18:0/0:0) + Isododecanoyl-CoA => TG(10:0/i-18:0/i-12:0) + Coenzyme A
DG(10:0/i-18:0/0:0) + Isotridecanoyl-CoA => TG(10:0/i-18:0/i-13:0) + Coenzyme A
DG(10:0/i-18:0/0:0) + Isotetradecanoyl-CoA => TG(10:0/i-18:0/i-14:0) + Coenzyme A
DG(10:0/i-18:0/0:0) + Isopentadecanoyl-CoA => TG(10:0/i-18:0/i-15:0) + Coenzyme A
DG(10:0/i-18:0/0:0) + Isohexadecanoyl-CoA => TG(10:0/i-18:0/i-16:0) + Coenzyme A
DG(10:0/i-18:0/0:0) + Isoheptadecanoyl-CoA => TG(10:0/i-18:0/i-17:0) + Coenzyme A
DG(10:0/i-18:0/0:0) + Isooctadecanoyl-CoA => TG(10:0/i-18:0/i-18:0) + Coenzyme A
DG(10:0/i-18:0/0:0) + Isononadecanoyl-CoA => TG(10:0/i-18:0/i-19:0) + Coenzyme A
DG(10:0/i-18:0/0:0) + Isoeicosanoyl-CoA => TG(10:0/i-18:0/i-20:0) + Coenzyme A
DG(10:0/i-18:0/0:0) + Isoheneicosanoyl-CoA => TG(10:0/i-18:0/i-21:0) + Coenzyme A
DG(10:0/i-18:0/0:0) + Isodocosanoyl-CoA => TG(10:0/i-18:0/i-22:0) + Coenzyme A
DG(10:0/i-18:0/0:0) + Isotetracosanoyl-CoA => TG(10:0/i-18:0/i-24:0) + Coenzyme A
DG(10:0/i-19:0/0:0) + Lauroyl-CoA => TG(10:0/i-19:0/12:0) + Coenzyme A
DG(10:0/i-19:0/0:0) + Tridecanoyl-CoA => TG(10:0/i-19:0/13:0) + Coenzyme A
DG(10:0/i-19:0/0:0) + Tetradecanoyl-CoA  => TG(10:0/i-19:0/14:0) + Coenzyme A
DG(10:0/i-19:0/0:0) + Pentadecanoyl-CoA => TG(10:0/i-19:0/15:0) + Coenzyme A
DG(10:0/i-19:0/0:0) + Palmityl-CoA => TG(10:0/i-19:0/16:0) + Coenzyme A
DG(10:0/i-19:0/0:0) + Heptadecanoyl-CoA => TG(10:0/i-19:0/17:0) + Coenzyme A
DG(10:0/i-19:0/0:0) + Stearoyl-CoA => TG(10:0/i-19:0/18:0) + Coenzyme A
DG(10:0/i-19:0/0:0) + Nonadecanoyl-CoA => TG(10:0/i-19:0/19:0) + Coenzyme A
DG(10:0/i-19:0/0:0) + Eicosanoyl-CoA => TG(10:0/i-19:0/20:0) + Coenzyme A
DG(10:0/i-19:0/0:0) + Heneicosanoyl-CoA => TG(10:0/i-19:0/21:0) + Coenzyme A
DG(10:0/i-19:0/0:0) + Docosanoyl-CoA => TG(10:0/i-19:0/22:0) + Coenzyme A
DG(10:0/i-19:0/0:0) + Octanoyl-CoA => TG(10:0/i-19:0/8:0) + Coenzyme A
DG(10:0/i-19:0/0:0) + Anteisotridecanoyl-CoA => TG(10:0/i-19:0/a-13:0) + Coenzyme A
DG(10:0/i-19:0/0:0) + Anteisopentadecanoyl-CoA => TG(10:0/i-19:0/a-15:0) + Coenzyme A
DG(10:0/i-19:0/0:0) + Anteisoheptadecanoyl-CoA => TG(10:0/i-19:0/a-17:0) + Coenzyme A
DG(10:0/i-19:0/0:0) + Anteisoheneicosanoyl-CoA => TG(10:0/i-19:0/a-21:0) + Coenzyme A
DG(10:0/i-19:0/0:0) + Anteisopentacosanoyl-CoA => TG(10:0/i-19:0/a-25:0) + Coenzyme A
DG(10:0/i-19:0/0:0) + Isododecanoyl-CoA => TG(10:0/i-19:0/i-12:0) + Coenzyme A
DG(10:0/i-19:0/0:0) + Isotridecanoyl-CoA => TG(10:0/i-19:0/i-13:0) + Coenzyme A
DG(10:0/i-19:0/0:0) + Isotetradecanoyl-CoA => TG(10:0/i-19:0/i-14:0) + Coenzyme A
DG(10:0/i-19:0/0:0) + Isopentadecanoyl-CoA => TG(10:0/i-19:0/i-15:0) + Coenzyme A
DG(10:0/i-19:0/0:0) + Isohexadecanoyl-CoA => TG(10:0/i-19:0/i-16:0) + Coenzyme A
DG(10:0/i-19:0/0:0) + Isoheptadecanoyl-CoA => TG(10:0/i-19:0/i-17:0) + Coenzyme A
DG(10:0/i-19:0/0:0) + Isooctadecanoyl-CoA => TG(10:0/i-19:0/i-18:0) + Coenzyme A
DG(10:0/i-19:0/0:0) + Isononadecanoyl-CoA => TG(10:0/i-19:0/i-19:0) + Coenzyme A
DG(10:0/i-19:0/0:0) + Isoeicosanoyl-CoA => TG(10:0/i-19:0/i-20:0) + Coenzyme A
DG(10:0/i-19:0/0:0) + Isoheneicosanoyl-CoA => TG(10:0/i-19:0/i-21:0) + Coenzyme A
DG(10:0/i-19:0/0:0) + Isodocosanoyl-CoA => TG(10:0/i-19:0/i-22:0) + Coenzyme A
DG(10:0/i-19:0/0:0) + Isotetracosanoyl-CoA => TG(10:0/i-19:0/i-24:0) + Coenzyme A
DG(10:0/i-20:0/0:0) + Lauroyl-CoA => TG(10:0/i-20:0/12:0) + Coenzyme A
DG(10:0/i-20:0/0:0) + Tridecanoyl-CoA => TG(10:0/i-20:0/13:0) + Coenzyme A
DG(10:0/i-20:0/0:0) + Tetradecanoyl-CoA  => TG(10:0/i-20:0/14:0) + Coenzyme A
DG(10:0/i-20:0/0:0) + Pentadecanoyl-CoA => TG(10:0/i-20:0/15:0) + Coenzyme A
DG(10:0/i-20:0/0:0) + Palmityl-CoA => TG(10:0/i-20:0/16:0) + Coenzyme A
DG(10:0/i-20:0/0:0) + Heptadecanoyl-CoA => TG(10:0/i-20:0/17:0) + Coenzyme A
DG(10:0/i-20:0/0:0) + Stearoyl-CoA => TG(10:0/i-20:0/18:0) + Coenzyme A
DG(10:0/i-20:0/0:0) + Nonadecanoyl-CoA => TG(10:0/i-20:0/19:0) + Coenzyme A
DG(10:0/i-20:0/0:0) + Eicosanoyl-CoA => TG(10:0/i-20:0/20:0) + Coenzyme A
DG(10:0/i-20:0/0:0) + Heneicosanoyl-CoA => TG(10:0/i-20:0/21:0) + Coenzyme A
DG(10:0/i-20:0/0:0) + Docosanoyl-CoA => TG(10:0/i-20:0/22:0) + Coenzyme A
DG(10:0/i-20:0/0:0) + Octanoyl-CoA => TG(10:0/i-20:0/8:0) + Coenzyme A
DG(10:0/i-20:0/0:0) + Anteisotridecanoyl-CoA => TG(10:0/i-20:0/a-13:0) + Coenzyme A
DG(10:0/i-20:0/0:0) + Anteisopentadecanoyl-CoA => TG(10:0/i-20:0/a-15:0) + Coenzyme A
DG(10:0/i-20:0/0:0) + Anteisoheptadecanoyl-CoA => TG(10:0/i-20:0/a-17:0) + Coenzyme A
DG(10:0/i-20:0/0:0) + Anteisoheneicosanoyl-CoA => TG(10:0/i-20:0/a-21:0) + Coenzyme A
DG(10:0/i-20:0/0:0) + Anteisopentacosanoyl-CoA => TG(10:0/i-20:0/a-25:0) + Coenzyme A
DG(10:0/i-20:0/0:0) + Isododecanoyl-CoA => TG(10:0/i-20:0/i-12:0) + Coenzyme A
DG(10:0/i-20:0/0:0) + Isotridecanoyl-CoA => TG(10:0/i-20:0/i-13:0) + Coenzyme A
DG(10:0/i-20:0/0:0) + Isotetradecanoyl-CoA => TG(10:0/i-20:0/i-14:0) + Coenzyme A
DG(10:0/i-20:0/0:0) + Isopentadecanoyl-CoA => TG(10:0/i-20:0/i-15:0) + Coenzyme A
DG(10:0/i-20:0/0:0) + Isohexadecanoyl-CoA => TG(10:0/i-20:0/i-16:0) + Coenzyme A
DG(10:0/i-20:0/0:0) + Isoheptadecanoyl-CoA => TG(10:0/i-20:0/i-17:0) + Coenzyme A
DG(10:0/i-20:0/0:0) + Isooctadecanoyl-CoA => TG(10:0/i-20:0/i-18:0) + Coenzyme A
DG(10:0/i-20:0/0:0) + Isononadecanoyl-CoA => TG(10:0/i-20:0/i-19:0) + Coenzyme A
DG(10:0/i-20:0/0:0) + Isoeicosanoyl-CoA => TG(10:0/i-20:0/i-20:0) + Coenzyme A
DG(10:0/i-20:0/0:0) + Isoheneicosanoyl-CoA => TG(10:0/i-20:0/i-21:0) + Coenzyme A
DG(10:0/i-20:0/0:0) + Isodocosanoyl-CoA => TG(10:0/i-20:0/i-22:0) + Coenzyme A
DG(10:0/i-20:0/0:0) + Isotetracosanoyl-CoA => TG(10:0/i-20:0/i-24:0) + Coenzyme A
DG(10:0/i-21:0/0:0) + Lauroyl-CoA => TG(10:0/i-21:0/12:0) + Coenzyme A
DG(10:0/i-21:0/0:0) + Tridecanoyl-CoA => TG(10:0/i-21:0/13:0) + Coenzyme A
DG(10:0/i-21:0/0:0) + Tetradecanoyl-CoA  => TG(10:0/i-21:0/14:0) + Coenzyme A
DG(10:0/i-21:0/0:0) + Pentadecanoyl-CoA => TG(10:0/i-21:0/15:0) + Coenzyme A
DG(10:0/i-21:0/0:0) + Palmityl-CoA => TG(10:0/i-21:0/16:0) + Coenzyme A
DG(10:0/i-21:0/0:0) + Heptadecanoyl-CoA => TG(10:0/i-21:0/17:0) + Coenzyme A
DG(10:0/i-21:0/0:0) + Stearoyl-CoA => TG(10:0/i-21:0/18:0) + Coenzyme A
DG(10:0/i-21:0/0:0) + Nonadecanoyl-CoA => TG(10:0/i-21:0/19:0) + Coenzyme A
DG(10:0/i-21:0/0:0) + Eicosanoyl-CoA => TG(10:0/i-21:0/20:0) + Coenzyme A
DG(10:0/i-21:0/0:0) + Heneicosanoyl-CoA => TG(10:0/i-21:0/21:0) + Coenzyme A
DG(10:0/i-21:0/0:0) + Docosanoyl-CoA => TG(10:0/i-21:0/22:0) + Coenzyme A
DG(10:0/i-21:0/0:0) + Octanoyl-CoA => TG(10:0/i-21:0/8:0) + Coenzyme A
DG(10:0/i-21:0/0:0) + Anteisotridecanoyl-CoA => TG(10:0/i-21:0/a-13:0) + Coenzyme A
DG(10:0/i-21:0/0:0) + Anteisopentadecanoyl-CoA => TG(10:0/i-21:0/a-15:0) + Coenzyme A
DG(10:0/i-21:0/0:0) + Anteisoheptadecanoyl-CoA => TG(10:0/i-21:0/a-17:0) + Coenzyme A
DG(10:0/i-21:0/0:0) + Anteisoheneicosanoyl-CoA => TG(10:0/i-21:0/a-21:0) + Coenzyme A
DG(10:0/i-21:0/0:0) + Anteisopentacosanoyl-CoA => TG(10:0/i-21:0/a-25:0) + Coenzyme A
DG(10:0/i-21:0/0:0) + Isododecanoyl-CoA => TG(10:0/i-21:0/i-12:0) + Coenzyme A
DG(10:0/i-21:0/0:0) + Isotridecanoyl-CoA => TG(10:0/i-21:0/i-13:0) + Coenzyme A
DG(10:0/i-21:0/0:0) + Isotetradecanoyl-CoA => TG(10:0/i-21:0/i-14:0) + Coenzyme A
DG(10:0/i-21:0/0:0) + Isopentadecanoyl-CoA => TG(10:0/i-21:0/i-15:0) + Coenzyme A
DG(10:0/i-21:0/0:0) + Isohexadecanoyl-CoA => TG(10:0/i-21:0/i-16:0) + Coenzyme A
DG(10:0/i-21:0/0:0) + Isoheptadecanoyl-CoA => TG(10:0/i-21:0/i-17:0) + Coenzyme A
DG(10:0/i-21:0/0:0) + Isooctadecanoyl-CoA => TG(10:0/i-21:0/i-18:0) + Coenzyme A
DG(10:0/i-21:0/0:0) + Isononadecanoyl-CoA => TG(10:0/i-21:0/i-19:0) + Coenzyme A
DG(10:0/i-21:0/0:0) + Isoeicosanoyl-CoA => TG(10:0/i-21:0/i-20:0) + Coenzyme A
DG(10:0/i-21:0/0:0) + Isoheneicosanoyl-CoA => TG(10:0/i-21:0/i-21:0) + Coenzyme A
DG(10:0/i-21:0/0:0) + Isodocosanoyl-CoA => TG(10:0/i-21:0/i-22:0) + Coenzyme A
DG(10:0/i-21:0/0:0) + Isotetracosanoyl-CoA => TG(10:0/i-21:0/i-24:0) + Coenzyme A
DG(10:0/i-22:0/0:0) + Lauroyl-CoA => TG(10:0/i-22:0/12:0) + Coenzyme A
DG(10:0/i-22:0/0:0) + Tridecanoyl-CoA => TG(10:0/i-22:0/13:0) + Coenzyme A
DG(10:0/i-22:0/0:0) + Tetradecanoyl-CoA  => TG(10:0/i-22:0/14:0) + Coenzyme A
DG(10:0/i-22:0/0:0) + Pentadecanoyl-CoA => TG(10:0/i-22:0/15:0) + Coenzyme A
DG(10:0/i-22:0/0:0) + Palmityl-CoA => TG(10:0/i-22:0/16:0) + Coenzyme A
DG(10:0/i-22:0/0:0) + Heptadecanoyl-CoA => TG(10:0/i-22:0/17:0) + Coenzyme A
DG(10:0/i-22:0/0:0) + Stearoyl-CoA => TG(10:0/i-22:0/18:0) + Coenzyme A
DG(10:0/i-22:0/0:0) + Nonadecanoyl-CoA => TG(10:0/i-22:0/19:0) + Coenzyme A
DG(10:0/i-22:0/0:0) + Eicosanoyl-CoA => TG(10:0/i-22:0/20:0) + Coenzyme A
DG(10:0/i-22:0/0:0) + Heneicosanoyl-CoA => TG(10:0/i-22:0/21:0) + Coenzyme A
DG(10:0/i-22:0/0:0) + Docosanoyl-CoA => TG(10:0/i-22:0/22:0) + Coenzyme A
DG(10:0/i-22:0/0:0) + Octanoyl-CoA => TG(10:0/i-22:0/8:0) + Coenzyme A
DG(10:0/i-22:0/0:0) + Anteisotridecanoyl-CoA => TG(10:0/i-22:0/a-13:0) + Coenzyme A
DG(10:0/i-22:0/0:0) + Anteisopentadecanoyl-CoA => TG(10:0/i-22:0/a-15:0) + Coenzyme A
DG(10:0/i-22:0/0:0) + Anteisoheptadecanoyl-CoA => TG(10:0/i-22:0/a-17:0) + Coenzyme A
DG(10:0/i-22:0/0:0) + Anteisoheneicosanoyl-CoA => TG(10:0/i-22:0/a-21:0) + Coenzyme A
DG(10:0/i-22:0/0:0) + Anteisopentacosanoyl-CoA => TG(10:0/i-22:0/a-25:0) + Coenzyme A
DG(10:0/i-22:0/0:0) + Isododecanoyl-CoA => TG(10:0/i-22:0/i-12:0) + Coenzyme A
DG(10:0/i-22:0/0:0) + Isotridecanoyl-CoA => TG(10:0/i-22:0/i-13:0) + Coenzyme A
DG(10:0/i-22:0/0:0) + Isotetradecanoyl-CoA => TG(10:0/i-22:0/i-14:0) + Coenzyme A
DG(10:0/i-22:0/0:0) + Isopentadecanoyl-CoA => TG(10:0/i-22:0/i-15:0) + Coenzyme A
DG(10:0/i-22:0/0:0) + Isohexadecanoyl-CoA => TG(10:0/i-22:0/i-16:0) + Coenzyme A
DG(10:0/i-22:0/0:0) + Isoheptadecanoyl-CoA => TG(10:0/i-22:0/i-17:0) + Coenzyme A
DG(10:0/i-22:0/0:0) + Isooctadecanoyl-CoA => TG(10:0/i-22:0/i-18:0) + Coenzyme A
DG(10:0/i-22:0/0:0) + Isononadecanoyl-CoA => TG(10:0/i-22:0/i-19:0) + Coenzyme A
DG(10:0/i-22:0/0:0) + Isoeicosanoyl-CoA => TG(10:0/i-22:0/i-20:0) + Coenzyme A
DG(10:0/i-22:0/0:0) + Isoheneicosanoyl-CoA => TG(10:0/i-22:0/i-21:0) + Coenzyme A
DG(10:0/i-22:0/0:0) + Isodocosanoyl-CoA => TG(10:0/i-22:0/i-22:0) + Coenzyme A
DG(10:0/i-22:0/0:0) + Isotetracosanoyl-CoA => TG(10:0/i-22:0/i-24:0) + Coenzyme A
DG(10:0/i-24:0/0:0) + Lauroyl-CoA => TG(10:0/i-24:0/12:0) + Coenzyme A
DG(10:0/i-24:0/0:0) + Tridecanoyl-CoA => TG(10:0/i-24:0/13:0) + Coenzyme A
DG(10:0/i-24:0/0:0) + Tetradecanoyl-CoA  => TG(10:0/i-24:0/14:0) + Coenzyme A
DG(10:0/i-24:0/0:0) + Pentadecanoyl-CoA => TG(10:0/i-24:0/15:0) + Coenzyme A
DG(10:0/i-24:0/0:0) + Palmityl-CoA => TG(10:0/i-24:0/16:0) + Coenzyme A
DG(10:0/i-24:0/0:0) + Heptadecanoyl-CoA => TG(10:0/i-24:0/17:0) + Coenzyme A
DG(10:0/i-24:0/0:0) + Stearoyl-CoA => TG(10:0/i-24:0/18:0) + Coenzyme A
DG(10:0/i-24:0/0:0) + Nonadecanoyl-CoA => TG(10:0/i-24:0/19:0) + Coenzyme A
DG(10:0/i-24:0/0:0) + Eicosanoyl-CoA => TG(10:0/i-24:0/20:0) + Coenzyme A
DG(10:0/i-24:0/0:0) + Heneicosanoyl-CoA => TG(10:0/i-24:0/21:0) + Coenzyme A
DG(10:0/i-24:0/0:0) + Docosanoyl-CoA => TG(10:0/i-24:0/22:0) + Coenzyme A